Vitamin B6 metabolism in Bacteroides stercoris ATCC 43183
Subsystem of AGORA 1.03 Bacteroides stercoris ATCC 43183, a genome-scale metabolic model of Bacteroides stercoris ATCC 43183. It holds 11 reactions and 7 genes.

1. Erythrose 4-phosphate dehydrogenase, EC 1.2.1.72
   D-Erythrose 4-phosphate + H2O + NAD+ <=> 4-Phospho-D-erythronate + 2 H+ + NADH  (cytosol)
   Genes: 449673.7.peg.3155

2. Erythronate 4-phosphate (4per) dehydrogenase, EC 1.1.1.290
   4-Phospho-D-erythronate + NAD+ <=> H+ + NADH + 2-Oxo-3-hydroxy-4-phosphobutanoate  (cytosol)
   Genes: 449673.7.peg.2170

3. O-Phospho-4-hydroxy-L-threonine:2-oxoglutarate aminotransferase, EC 2.6.1.52
   L-glutamate(1-) + 2-Oxo-3-hydroxy-4-phosphobutanoate <=> 2-Oxoglutarate + O-Phospho-4-hydroxy-L-threonine  (cytosol)
   Genes: 449673.7.peg.963

4. 4-Hydroxy-L-threonine synthase, EC 4.2.3, 4.2.3.1
   H2O + O-Phospho-4-hydroxy-L-threonine => 4-Hydroxy-L-threonine + phosphate  (cytosol)
   Genes: 449673.7.peg.305

5. Pyridoxine 5-phosphate synthase
   1-deoxy-D-xylulose 5-phosphate + NAD+ + O-Phospho-4-hydroxy-L-threonine => CO2 + 2 H2O + H+ + NADH + Pyridoxine 5-phosphate + phosphate  (cytosol)
   Genes: 449673.7.peg.3269

6. Pyridoxine 5-Phosphate Oxidase
   O2 + Pyridoxine 5-phosphate => Hydrogen peroxide + Pyridoxal 5-phosphate  (cytosol)
   Genes: 449673.7.peg.1797

7. pyridoxine 5-phosphate oxidase (anaerboic
   NAD+ + Pyridoxine 5-phosphate => H+ + NADH + Pyridoxal 5-phosphate  (cytosol)
   Genes: 449673.7.peg.1797

8. NAD-dependent threonine 4-phosphate dehydrogenase
   NAD+ + O-Phospho-4-hydroxy-L-threonine <=> 2-Amino-3-oxo-4-phosphonooxybutyrate + H+ + NADH  (cytosol)
   Genes: 449673.7.peg.3068

9. 4-hydroxythreonine-4-phosphate dehydrogenase
   2-Amino-3-oxo-4-phosphonooxybutyrate + H+ => 3-Amino-2-oxopropyl phosphate + CO2  (cytosol)

10. pyridoxine 5-phosphate synthase
   3-Amino-2-oxopropyl phosphate + 1-deoxy-D-xylulose 5-phosphate => 2 H2O + H+ + Pyridoxine 5-phosphate + phosphate  (cytosol)
   Genes: 449673.7.peg.3269

11. Pyridoxamine 5-Phosphate Oxidase
   H2O + O2 + Pyridoxamine 5-phosphate => Hydrogen peroxide + Ammonium + Pyridoxal 5-phosphate  (cytosol)
   Genes: 449673.7.peg.1797